One subsystem of 1101 (emmaatlls/git_repository_emma), a genome-scale metabolic model of an organism or community that the file does not name: 4 reactions and 3 genes.
The model file names no subsystems; reactions are grouped by the subsystem or pathway that their identifiers have in BiGG, VMH, KEGG or MetaCyc, so a group may be only a fragment of its pathway.

- Gallic acid + O2 => 2 H+ + 4-oxalomesaconate (keto form) in the cytosol. Gallic acid dioxygenase, no gene assigned.
- 4-oxalomesaconate (keto form) <=> 4-Carboxy-2-hydroxyhexa-2,4-dienedioate in the cytosol. 4 oxalmesaconate isomerase (EC 5.3.3.10), encoded by HAOEBK_01725.
- H2O + 4-Carboxy-2-hydroxyhexa-2,4-dienedioate => 4-oxalcitromalate in the cytosol. 4 oxalmesaconate hydratase (EC 4.2.1.80), encoded by HAOEBK_01731.
- 4-oxalcitromalate => Oxaloacetate + Pyruvate in the cytosol. 4 oxalcitromalate aldolase (EC 4.1.3.17), encoded by HAOEBK_01730.

Genes: HAOEBK_01730, HAOEBK_01731, HAOEBK_01725

Subsystem: Aromatic Compounds Degradation, Gallic acid Metabolism